Riboflavin metabolism in Lactiplantibacillus plantarum
Subsystem of Lactobacillus plantarum strain RI-048 (Tjmoutinho/Lactobacillus), a genome-scale metabolic model of Lactiplantibacillus plantarum. It holds 8 reactions and 6 genes.
The model file names no subsystems; reactions are grouped by the subsystem or pathway that their identifiers have in BiGG, VMH, KEGG or MetaCyc, so a group may be only a fragment of its pathway.

- D-Ribulose5-phosphate -> Formate + H+ + 3-4-dihydroxy-2-butanone4-phosphate in the cytosol. D-ribulose 5-phosphate formate-lyase (L-3,4-dihydroxybutan-2-one 4-phosphate-forming) (EC 4.1.99.12), encoded by 1590_._358_._peg_._317 and 1590_._358_._peg_._317.
- 4--1-D-Ribitylamino-5-aminouracil + 3-4-dihydroxy-2-butanone4-phosphate <-> 2 H2O + Phosphate + H+ + 6-7-Dimethyl-8--1-D-ribityllumazine in the cytosol. 5-amino-6-(D-ribitylamino)uracil butanedionetransferase (EC 2.5.1.78), encoded by 1590_._358_._peg_._316.
- H+ + 2 6-7-Dimethyl-8--1-D-ribityllumazine -> Riboflavin + 4--1-D-Ribitylamino-5-aminouracil in the cytosol. 6,7-Dimethyl-8-(1-D-ribityl)lumazine:6,7-dimethyl-8-(1-D-ribityl)lumazine 2,3-butanediyltransferase (EC 2.5.1.9), encoded by 1590_._358_._peg_._318.
- ATP + Riboflavin <-> ADP + FMN + H+ in the cytosol. ATP:riboflavin 5'-phosphotransferase (EC 2.7.1.26), encoded by (1590_._358_._peg_._254 or 1590_._358_._peg_._786) and (1590_._358_._peg_._254 or 1590_._358_._peg_._786).
- ATP + FMN -> PPi + FAD in the cytosol. ATP:FMN adenylyltransferase (EC 2.7.7.2), encoded by (1590_._358_._peg_._254 or 1590_._358_._peg_._786) and (1590_._358_._peg_._254 or 1590_._358_._peg_._786).
- 3 H2O + GTP -> PPi + Formate + 3 H+ + 2,5-Diamino-6-(5'-phosphoribosylamino)-4-pyrimidineone in the cytosol. GTP 7,8-8,9-dihydrolase (diphosphate-forming) (EC 3.5.4.25), encoded by 1590_._358_._peg_._317.
- H2O + H+ + 2,5-Diamino-6-(5'-phosphoribosylamino)-4-pyrimidineone -> NH3 + 5-Amino-6--5-phosphoribosylaminouracil in the cytosol. 2,5-Diamino-6-hydroxy-4-(5-phosphoribosylamino)-pyrimidine 2-aminohydrolase (EC 3.5.4.26), encoded by 1590_._358_._peg_._319 and 1590_._358_._peg_._319.
- NADP + 5-Amino-6--5-phosphoribitylaminouracil <-> NADPH + H+ + 5-Amino-6--5-phosphoribosylaminouracil in the cytosol. 5-amino-6-(5-phosphoribitylamino)uracil:NADP+ 1'-oxidoreductase (EC 1.1.1.193), encoded by 1590_._358_._peg_._319 or 1590_._358_._peg_._319.

Genes: 1590_._358_._peg_._317, 1590_._358_._peg_._254, 1590_._358_._peg_._786, 1590_._358_._peg_._316, 1590_._358_._peg_._318, 1590_._358_._peg_._319